One subsystem of AGORA 1.03 Mitsuokella jalaludinii DSM 13811, a genome-scale metabolic model of Mitsuokella jalaludinii DSM 13811: 12 reactions and 8 genes.

reaction | equation | compartment | EC | gene rule | PMID
DCMP Deaminase | dCMP + H2O + H+ <=> dUMP + Ammonium | cytosol | 3.5.4.12 | g.241944.CDS.886 | -
5-Nucleotidase (dUMP) | dUMP + H2O => Deoxyuridine + phosphate | cytosol | 3.1.3.5, 3.1.3.89 | g.241944.CDS.1201 or g.241944.CDS.696 | -
dCTP aminohydrolase (dUMP-forming) | dCTP + 2 H2O => dUMP + Ammonium + Diphosphate | cytosol | - | g.241944.CDS.1014 | -
DUTP Diphosphatase | dUTP + H2O => dUMP + H+ + Diphosphate | cytosol | 3.6.1.-, 3.6.1.23, 3.6.1.9 | g.241944.CDS.1170 or g.241944.CDS.1470 | -
5-Nucleotidase (UMP) | H2O + UMP => phosphate + Uridine | cytosol | 3.1.3.5 | g.241944.CDS.1201 | -
Pyrimidine-Nucleoside Phosphorylase (Uracil) | phosphate + Uridine <=> alpha-D-Ribose 1-phosphate + uracil | cytosol | 2.4.2.2, 2.4.2.3 | g.241944.CDS.1107 | -
pyrimidine nucleoside phosphorylase cytosine | cytosine + alpha-D-Ribose 1-phosphate <=> Cytidine + phosphate | cytosol | - | g.241944.CDS.1107 | -
Cytidine Deaminase | Cytidine + H2O + H+ => Ammonium + Uridine | cytosol | 3.5.4.5 | g.241944.CDS.1014 or g.241944.CDS.725 | -
5-Nucleotidase (dCMP) | dCMP + H2O => Deoxycytidine + phosphate | cytosol | 3.1.3.5, 3.1.3.89 | g.241944.CDS.1201 | -
Deoxycytidine Deaminase | Deoxycytidine + H2O + H+ => Deoxyuridine + Ammonium | cytosol | 3.5.4.5 | g.241944.CDS.1014 or g.241944.CDS.725 | -
5-Nucleotidase (CMP) | CMP + H2O => Cytidine + phosphate | cytosol | 3.1.3.5, 3.1.3.91 | g.241944.CDS.1201 | -
5-Nucleotidase (dTMP) | dTMP + H2O => phosphate + Thymidine | cytosol | 3.1.3.35, 3.1.3.5, 3.1.3.89 | g.241944.CDS.1201 | -

Subsystem: Pyrimidine catabolism